One subsystem of ecModel (SysBioChalmers/EnzymeConstrained_humanModels), a genome-scale metabolic model of Homo sapiens: 311 reactions and 12 genes (part 1 of 2).

- docosanoyl-CoA + FAD -> pmet_HMR_3107 in the mitochondria. (arm), encoded by ACADVL or ACADM or ACAD9.
- 6.825e-06 prot_P49748 [extracellular] + pmet_HMR_3107 [mitochondria] -> (2E)-docosenoyl-CoA [mitochondria] + FADH2 [mitochondria]. (No1), encoded by ACADVL.
- (2E)-docosenoyl-CoA [mitochondria] + H2O [mitochondria] + 4.9017e-08 prot_P30084 [extracellular] + 4.9017e-08 prot_P40939 [extracellular] + 4.9017e-08 prot_Q08426 [extracellular] -> 3-hydroxydocosanoyl-CoA [mitochondria]. (No1), encoded by HADHA and EHHADH and ECHS1.
- 3-hydroxydocosanoyl-CoA [mitochondria] + NAD+ [mitochondria] + 1.5288e-07 prot_P40939 [extracellular] + 1.5288e-07 prot_Q16836 [extracellular] + 1.5288e-07 prot_Q99714 [extracellular] -> 3-oxodocosanoyl-CoA [mitochondria] + H+ [mitochondria] + NADH [mitochondria]. (No1), encoded by HSD17B10 and HADHA and HADH.
- 3-oxodocosanoyl-CoA [mitochondria] + CoA [mitochondria] + 1.8769e-05 prot_P40939 [extracellular] + 1.8769e-05 prot_P42765 [extracellular] + 1.8769e-05 prot_P55084 [extracellular] -> acetyl-CoA [mitochondria] + eicosanoyl-CoA [mitochondria]. (No1), encoded by HADHA and HADHB and ACAA2.
- eicosanoyl-CoA + FAD -> pmet_HMR_3111 in the mitochondria. (arm), encoded by ACADVL or ACADM or ACAD9.
- 6.825e-06 prot_P49748 [extracellular] + pmet_HMR_3111 [mitochondria] -> (2E)-eicosenoyl-CoA [mitochondria] + FADH2 [mitochondria]. (No1), encoded by ACADVL.
- (2E)-eicosenoyl-CoA [mitochondria] + H2O [mitochondria] + 4.9017e-08 prot_P30084 [extracellular] + 4.9017e-08 prot_P40939 [extracellular] + 4.9017e-08 prot_Q08426 [extracellular] -> 3-hydroxyeicosanoyl-CoA [mitochondria]. (No1), encoded by HADHA and EHHADH and ECHS1.
- 3-hydroxyeicosanoyl-CoA [mitochondria] + NAD+ [mitochondria] + 1.5288e-07 prot_P40939 [extracellular] + 1.5288e-07 prot_Q16836 [extracellular] + 1.5288e-07 prot_Q99714 [extracellular] -> 3-oxoeicosanoyl-CoA [mitochondria] + H+ [mitochondria] + NADH [mitochondria]. (No1), encoded by HSD17B10 and HADHA and HADH.
- 3-oxoeicosanoyl-CoA [mitochondria] + CoA [mitochondria] + 1.8769e-05 prot_P40939 [extracellular] + 1.8769e-05 prot_P42765 [extracellular] + 1.8769e-05 prot_P55084 [extracellular] -> acetyl-CoA [mitochondria] + stearoyl-CoA [mitochondria]. (No1), encoded by HADHA and HADHB and ACAA2.
- FAD + stearoyl-CoA -> pmet_HMR_3115 in the mitochondria. (arm), encoded by ACADVL or ACADM or ACAD9.
- 6.825e-06 prot_P49748 [extracellular] + pmet_HMR_3115 [mitochondria] -> (2E)-octadecenoyl-CoA [mitochondria] + FADH2 [mitochondria]. (No1), encoded by ACADVL.
- (2E)-octadecenoyl-CoA [mitochondria] + H2O [mitochondria] + 4.9017e-08 prot_P30084 [extracellular] + 4.9017e-08 prot_P40939 [extracellular] + 4.9017e-08 prot_Q08426 [extracellular] -> 3-hydroxyoctadecanoyl-CoA [mitochondria]. (No1), encoded by HADHA and EHHADH and ECHS1.
- 3-hydroxyoctadecanoyl-CoA [mitochondria] + NAD+ [mitochondria] + 1.5288e-07 prot_P40939 [extracellular] + 1.5288e-07 prot_Q16836 [extracellular] + 1.5288e-07 prot_Q99714 [extracellular] -> 3-oxooctadecanoyl-CoA [mitochondria] + H+ [mitochondria] + NADH [mitochondria]. (No1), encoded by HSD17B10 and HADHA and HADH.
- 3-oxooctadecanoyl-CoA [mitochondria] + CoA [mitochondria] + 1.8769e-05 prot_P40939 [extracellular] + 1.8769e-05 prot_P42765 [extracellular] + 1.8769e-05 prot_P55084 [extracellular] -> acetyl-CoA [mitochondria] + palmitoyl-CoA [mitochondria]. (No1), encoded by HADHA and HADHB and ACAA2.
- FAD + palmitoyl-CoA -> pmet_HMR_3121 in the mitochondria. (arm), encoded by ACADVL or ACADM or ACAD9.
- 0.00012801 prot_P49748 [extracellular] + pmet_HMR_3121 [mitochondria] -> (2E)-hexadecenoyl-CoA [mitochondria] + FADH2 [mitochondria]. (No1), encoded by ACADVL.
- (2E)-hexadecenoyl-CoA [mitochondria] + H2O [mitochondria] + 4.9017e-08 prot_P30084 [extracellular] + 4.9017e-08 prot_P40939 [extracellular] + 4.9017e-08 prot_Q08426 [extracellular] -> (S)-3-hydroxyhexadecanoyl-CoA [mitochondria]. (No1), encoded by HADHA and EHHADH and ECHS1.
- (S)-3-hydroxyhexadecanoyl-CoA [mitochondria] + NAD+ [mitochondria] + 1.5288e-07 prot_P40939 [extracellular] + 1.5288e-07 prot_Q16836 [extracellular] + 1.5288e-07 prot_Q99714 [extracellular] -> 3-oxopalmitoyl-CoA [mitochondria] + H+ [mitochondria] + NADH [mitochondria]. (No1), encoded by HSD17B10 and HADHA and HADH.
- 3-oxopalmitoyl-CoA [mitochondria] + CoA [mitochondria] + 1.8769e-05 prot_P40939 [extracellular] + 1.8769e-05 prot_P42765 [extracellular] + 1.8769e-05 prot_P55084 [extracellular] -> acetyl-CoA [mitochondria] + myristoyl-CoA [mitochondria]. (No1), encoded by HADHA and HADHB and ACAA2.
- FAD + myristoyl-CoA -> pmet_HMR_3128 in the mitochondria. (arm), encoded by ACADVL or ACADM or ACAD9.
- 6.825e-06 prot_P49748 [extracellular] + pmet_HMR_3128 [mitochondria] -> (2E)-tetradecenoyl-CoA [mitochondria] + FADH2 [mitochondria]. (No1), encoded by ACADVL.
- (2E)-tetradecenoyl-CoA [mitochondria] + H2O [mitochondria] + 4.9017e-08 prot_P30084 [extracellular] + 4.9017e-08 prot_P40939 [extracellular] + 4.9017e-08 prot_Q08426 [extracellular] -> (S)-3-hydroxytetradecanoyl-CoA [mitochondria]. (No1), encoded by HADHA and EHHADH and ECHS1.
- (S)-3-hydroxytetradecanoyl-CoA [mitochondria] + NAD+ [mitochondria] + 1.5288e-07 prot_P40939 [extracellular] + 1.5288e-07 prot_Q16836 [extracellular] + 1.5288e-07 prot_Q99714 [extracellular] -> 3-oxotetradecanoyl-CoA [mitochondria] + H+ [mitochondria] + NADH [mitochondria]. (No1), encoded by HSD17B10 and HADHA and HADH.
- 3-oxotetradecanoyl-CoA [mitochondria] + CoA [mitochondria] + 1.8769e-05 prot_P40939 [extracellular] + 1.8769e-05 prot_P42765 [extracellular] + 1.8769e-05 prot_P55084 [extracellular] -> acetyl-CoA [mitochondria] + lauroyl-CoA [mitochondria]. (No1), encoded by HADHA and HADHB and ACAA2.
- FAD + lauroyl-CoA -> pmet_HMR_3135 in the mitochondria. (arm), encoded by ACADVL or ACADM or ACAD9.
- 6.825e-06 prot_P49748 [extracellular] + pmet_HMR_3135 [mitochondria] -> (2E)-dodecenoyl-CoA [mitochondria] + FADH2 [mitochondria]. (No1), encoded by ACADVL.
- (2E)-dodecenoyl-CoA [mitochondria] + H2O [mitochondria] + 4.9017e-08 prot_P30084 [extracellular] + 4.9017e-08 prot_P40939 [extracellular] + 4.9017e-08 prot_Q08426 [extracellular] -> (S)-3-hydroxydodecanoyl-CoA [mitochondria]. (No1), encoded by HADHA and EHHADH and ECHS1.
- (S)-3-hydroxydodecanoyl-CoA [mitochondria] + NAD+ [mitochondria] + 1.5288e-07 prot_P40939 [extracellular] + 1.5288e-07 prot_Q16836 [extracellular] + 1.5288e-07 prot_Q99714 [extracellular] -> 3-oxododecanoyl-CoA [mitochondria] + H+ [mitochondria] + NADH [mitochondria]. (No1), encoded by HSD17B10 and HADHA and HADH.
- 3-oxododecanoyl-CoA [mitochondria] + CoA [mitochondria] + 1.8769e-05 prot_P40939 [extracellular] + 1.8769e-05 prot_P42765 [extracellular] + 1.8769e-05 prot_P55084 [extracellular] -> acetyl-CoA [mitochondria] + decanoyl-CoA [mitochondria]. (No1), encoded by HADHA and HADHB and ACAA2.
- decanoyl-CoA + FAD -> pmet_HMR_3142 in the mitochondria. (arm), encoded by ACADM or ACAD9.
- 2.3742e-05 prot_P11310 [extracellular] + pmet_HMR_3142 [mitochondria] -> (2E)-decenoyl-CoA [mitochondria] + FADH2 [mitochondria]. (No1), encoded by ACADM.
- (2E)-decenoyl-CoA [mitochondria] + H2O [mitochondria] + 4.9017e-08 prot_P30084 [extracellular] + 4.9017e-08 prot_P40939 [extracellular] + 4.9017e-08 prot_Q08426 [extracellular] -> (S)-hydroxydecanoyl-CoA [mitochondria]. (No1), encoded by HADHA and EHHADH and ECHS1.
- (S)-hydroxydecanoyl-CoA [mitochondria] + NAD+ [mitochondria] + 1.5288e-07 prot_P40939 [extracellular] + 1.5288e-07 prot_Q16836 [extracellular] + 1.5288e-07 prot_Q99714 [extracellular] -> 3-oxodecanoyl-CoA [mitochondria] + H+ [mitochondria] + NADH [mitochondria]. (No1), encoded by HSD17B10 and HADHA and HADH.
- 3-oxodecanoyl-CoA [mitochondria] + CoA [mitochondria] + 1.8769e-05 prot_P40939 [extracellular] + 1.8769e-05 prot_P42765 [extracellular] + 1.8769e-05 prot_P55084 [extracellular] -> acetyl-CoA [mitochondria] + octanoyl-CoA [mitochondria]. (No1), encoded by HADHA and HADHB and ACAA2.
- FAD + octanoyl-CoA -> pmet_HMR_3149 in the mitochondria. (arm), encoded by ACADM or ACAD9.
- 1.4468e-05 prot_P11310 [extracellular] + pmet_HMR_3149 [mitochondria] -> (2E)-octenoyl-CoA [mitochondria] + FADH2 [mitochondria]. (No1), encoded by ACADM.
- (2E)-octenoyl-CoA [mitochondria] + H2O [mitochondria] + 4.9017e-08 prot_P30084 [extracellular] + 4.9017e-08 prot_P40939 [extracellular] + 4.9017e-08 prot_Q08426 [extracellular] -> (S)-hydroxyoctanoyl-CoA [mitochondria]. (No1), encoded by HADHA and EHHADH and ECHS1.
- (S)-hydroxyoctanoyl-CoA [mitochondria] + NAD+ [mitochondria] + 1.5288e-07 prot_P40939 [extracellular] + 1.5288e-07 prot_Q16836 [extracellular] + 1.5288e-07 prot_Q99714 [extracellular] -> 3-oxooctanoyl-CoA [mitochondria] + H+ [mitochondria] + NADH [mitochondria]. (No1), encoded by HSD17B10 and HADHA and HADH.
- 3-oxooctanoyl-CoA [mitochondria] + CoA [mitochondria] + 1.8769e-05 prot_P40939 [extracellular] + 1.8769e-05 prot_P42765 [extracellular] + 1.8769e-05 prot_P55084 [extracellular] -> acetyl-CoA [mitochondria] + hexanoyl-CoA [mitochondria]. (No1), encoded by HADHA and HADHB and ACAA2.
- FAD [mitochondria] + hexanoyl-CoA [mitochondria] + 1.6534e-05 prot_P45954 [extracellular] -> (2E)-hexenoyl-CoA [mitochondria] + FADH2 [mitochondria]. (No1), encoded by ACADSB.
- (2E)-hexenoyl-CoA [mitochondria] + H2O [mitochondria] + 4.9017e-08 prot_P30084 [extracellular] + 4.9017e-08 prot_P40939 [extracellular] + 4.9017e-08 prot_Q08426 [extracellular] -> (S)-hydroxyhexanoyl-CoA [mitochondria]. (No1), encoded by HADHA and EHHADH and ECHS1.
- (S)-hydroxyhexanoyl-CoA [mitochondria] + NAD+ [mitochondria] + 1.5288e-07 prot_P40939 [extracellular] + 1.5288e-07 prot_Q16836 [extracellular] + 1.5288e-07 prot_Q99714 [extracellular] -> 3-oxohexanoyl-CoA [mitochondria] + H+ [mitochondria] + NADH [mitochondria]. (No1), encoded by HSD17B10 and HADHA and HADH.
- 3-oxohexanoyl-CoA [mitochondria] + CoA [mitochondria] + 1.8769e-05 prot_P40939 [extracellular] + 1.8769e-05 prot_P42765 [extracellular] + 1.8769e-05 prot_P55084 [extracellular] -> acetyl-CoA [mitochondria] + butyryl-CoA [mitochondria]. (No1), encoded by HADHA and HADHB and ACAA2.
- 2.8637e-08 prot_Q9H845 [extracellular] + pmet_HMR_3149 [mitochondria] -> (2E)-octenoyl-CoA [mitochondria] + FADH2 [mitochondria]. (No2), encoded by ACAD9.
- 2.8637e-08 prot_Q9H845 [extracellular] + pmet_HMR_3142 [mitochondria] -> (2E)-decenoyl-CoA [mitochondria] + FADH2 [mitochondria]. (No2), encoded by ACAD9.
- 1.4468e-05 prot_P11310 [extracellular] + pmet_HMR_3135 [mitochondria] -> (2E)-dodecenoyl-CoA [mitochondria] + FADH2 [mitochondria]. (No2), encoded by ACADM.
- 2.8637e-08 prot_Q9H845 [extracellular] + pmet_HMR_3135 [mitochondria] -> (2E)-dodecenoyl-CoA [mitochondria] + FADH2 [mitochondria]. (No3), encoded by ACAD9.
- 1.4468e-05 prot_P11310 [extracellular] + pmet_HMR_3128 [mitochondria] -> (2E)-tetradecenoyl-CoA [mitochondria] + FADH2 [mitochondria]. (No2), encoded by ACADM.
- 2.8637e-08 prot_Q9H845 [extracellular] + pmet_HMR_3128 [mitochondria] -> (2E)-tetradecenoyl-CoA [mitochondria] + FADH2 [mitochondria]. (No3), encoded by ACAD9.
- 1.4468e-05 prot_P11310 [extracellular] + pmet_HMR_3121 [mitochondria] -> (2E)-hexadecenoyl-CoA [mitochondria] + FADH2 [mitochondria]. (No2), encoded by ACADM.
- 2.8637e-08 prot_Q9H845 [extracellular] + pmet_HMR_3121 [mitochondria] -> (2E)-hexadecenoyl-CoA [mitochondria] + FADH2 [mitochondria]. (No3), encoded by ACAD9.
- 1.4468e-05 prot_P11310 [extracellular] + pmet_HMR_3115 [mitochondria] -> (2E)-octadecenoyl-CoA [mitochondria] + FADH2 [mitochondria]. (No2), encoded by ACADM.
- 2.8637e-08 prot_Q9H845 [extracellular] + pmet_HMR_3115 [mitochondria] -> (2E)-octadecenoyl-CoA [mitochondria] + FADH2 [mitochondria]. (No3), encoded by ACAD9.
- 1.4468e-05 prot_P11310 [extracellular] + pmet_HMR_3111 [mitochondria] -> (2E)-eicosenoyl-CoA [mitochondria] + FADH2 [mitochondria]. (No2), encoded by ACADM.
- 2.8637e-08 prot_Q9H845 [extracellular] + pmet_HMR_3111 [mitochondria] -> (2E)-eicosenoyl-CoA [mitochondria] + FADH2 [mitochondria]. (No3), encoded by ACAD9.
- 1.4468e-05 prot_P11310 [extracellular] + pmet_HMR_3107 [mitochondria] -> (2E)-docosenoyl-CoA [mitochondria] + FADH2 [mitochondria]. (No2), encoded by ACADM.
- 2.8637e-08 prot_Q9H845 [extracellular] + pmet_HMR_3107 [mitochondria] -> (2E)-docosenoyl-CoA [mitochondria] + FADH2 [mitochondria]. (No3), encoded by ACAD9.
- (9E)-tetradecenoyl-CoA + 6 CoA + 5 FAD + 6 H2O + 6 NAD+ -> pmet_HMR_3398 in the mitochondria. (arm), encoded by ACAA1 or HSD17B10 or ACADVL or HADHA or ACADM or ECHS1 or HADHB or HADH or ACAA2 or ACAD9.
- 1.8769e-05 prot_P09110 [extracellular] + pmet_HMR_3398 [mitochondria] -> 7 acetyl-CoA [mitochondria] + 5 FADH2 [mitochondria] + 6 H+ [mitochondria] + 6 NADH [mitochondria]. (No1), encoded by ACAA1.
- 9.1726e-07 prot_Q99714 [extracellular] + pmet_HMR_3398 [mitochondria] -> 7 acetyl-CoA [mitochondria] + 5 FADH2 [mitochondria] + 6 H+ [mitochondria] + 6 NADH [mitochondria]. (No2), encoded by HSD17B10.
- 6.825e-06 prot_P49748 [extracellular] + pmet_HMR_3398 [mitochondria] -> 7 acetyl-CoA [mitochondria] + 5 FADH2 [mitochondria] + 6 H+ [mitochondria] + 6 NADH [mitochondria]. (No3), encoded by ACADVL.
- 2.3837e-06 prot_P40939 [extracellular] + pmet_HMR_3398 [mitochondria] -> 7 acetyl-CoA [mitochondria] + 5 FADH2 [mitochondria] + 6 H+ [mitochondria] + 6 NADH [mitochondria]. (No4), encoded by HADHA.
- 1.4468e-05 prot_P11310 [extracellular] + pmet_HMR_3398 [mitochondria] -> 7 acetyl-CoA [mitochondria] + 5 FADH2 [mitochondria] + 6 H+ [mitochondria] + 6 NADH [mitochondria]. (No5), encoded by ACADM.
- 4.9017e-08 prot_P30084 [extracellular] + pmet_HMR_3398 [mitochondria] -> 7 acetyl-CoA [mitochondria] + 5 FADH2 [mitochondria] + 6 H+ [mitochondria] + 6 NADH [mitochondria]. (No6), encoded by ECHS1.
- 1.8769e-05 prot_P55084 [extracellular] + pmet_HMR_3398 [mitochondria] -> 7 acetyl-CoA [mitochondria] + 5 FADH2 [mitochondria] + 6 H+ [mitochondria] + 6 NADH [mitochondria]. (No7), encoded by HADHB.
- 9.1726e-07 prot_Q16836 [extracellular] + pmet_HMR_3398 [mitochondria] -> 7 acetyl-CoA [mitochondria] + 5 FADH2 [mitochondria] + 6 H+ [mitochondria] + 6 NADH [mitochondria]. (No8), encoded by HADH.
- 1.8769e-05 prot_P42765 [extracellular] + pmet_HMR_3398 [mitochondria] -> 7 acetyl-CoA [mitochondria] + 5 FADH2 [mitochondria] + 6 H+ [mitochondria] + 6 NADH [mitochondria]. (No9), encoded by ACAA2.
- 2.8637e-08 prot_Q9H845 [extracellular] + pmet_HMR_3398 [mitochondria] -> 7 acetyl-CoA [mitochondria] + 5 FADH2 [mitochondria] + 6 H+ [mitochondria] + 6 NADH [mitochondria]. (No10), encoded by ACAD9.
- (13Z)-octadecenoyl-CoA + 8 CoA + 7 FAD + 8 H2O + 8 NAD+ -> pmet_HMR_3406 in the mitochondria. (arm), encoded by ACAA1 or HSD17B10 or ACADVL or HADHA or ACADM or ECHS1 or HADHB or HADH or ACAA2 or ACAD9.
- 1.8769e-05 prot_P09110 [extracellular] + pmet_HMR_3406 [mitochondria] -> 9 acetyl-CoA [mitochondria] + 7 FADH2 [mitochondria] + 8 H+ [mitochondria] + 8 NADH [mitochondria]. (No1), encoded by ACAA1.
- 1.223e-06 prot_Q99714 [extracellular] + pmet_HMR_3406 [mitochondria] -> 9 acetyl-CoA [mitochondria] + 7 FADH2 [mitochondria] + 8 H+ [mitochondria] + 8 NADH [mitochondria]. (No2), encoded by HSD17B10.
- 6.825e-06 prot_P49748 [extracellular] + pmet_HMR_3406 [mitochondria] -> 9 acetyl-CoA [mitochondria] + 7 FADH2 [mitochondria] + 8 H+ [mitochondria] + 8 NADH [mitochondria]. (No3), encoded by ACADVL.
- 2.3837e-06 prot_P40939 [extracellular] + pmet_HMR_3406 [mitochondria] -> 9 acetyl-CoA [mitochondria] + 7 FADH2 [mitochondria] + 8 H+ [mitochondria] + 8 NADH [mitochondria]. (No4), encoded by HADHA.
- 1.4468e-05 prot_P11310 [extracellular] + pmet_HMR_3406 [mitochondria] -> 9 acetyl-CoA [mitochondria] + 7 FADH2 [mitochondria] + 8 H+ [mitochondria] + 8 NADH [mitochondria]. (No5), encoded by ACADM.
- 4.9017e-08 prot_P30084 [extracellular] + pmet_HMR_3406 [mitochondria] -> 9 acetyl-CoA [mitochondria] + 7 FADH2 [mitochondria] + 8 H+ [mitochondria] + 8 NADH [mitochondria]. (No6), encoded by ECHS1.
- 1.8769e-05 prot_P55084 [extracellular] + pmet_HMR_3406 [mitochondria] -> 9 acetyl-CoA [mitochondria] + 7 FADH2 [mitochondria] + 8 H+ [mitochondria] + 8 NADH [mitochondria]. (No7), encoded by HADHB.
- 1.223e-06 prot_Q16836 [extracellular] + pmet_HMR_3406 [mitochondria] -> 9 acetyl-CoA [mitochondria] + 7 FADH2 [mitochondria] + 8 H+ [mitochondria] + 8 NADH [mitochondria]. (No8), encoded by HADH.
- 1.8769e-05 prot_P42765 [extracellular] + pmet_HMR_3406 [mitochondria] -> 9 acetyl-CoA [mitochondria] + 7 FADH2 [mitochondria] + 8 H+ [mitochondria] + 8 NADH [mitochondria]. (No9), encoded by ACAA2.
- 2.8637e-08 prot_Q9H845 [extracellular] + pmet_HMR_3406 [mitochondria] -> 9 acetyl-CoA [mitochondria] + 7 FADH2 [mitochondria] + 8 H+ [mitochondria] + 8 NADH [mitochondria]. (No10), encoded by ACAD9.
- (9E)-octadecenoyl-CoA + 8 CoA + 7 FAD + 8 H2O + 8 NAD+ -> pmet_HMR_3407 in the mitochondria. (arm), encoded by ACAA1 or HSD17B10 or ACADVL or HADHA or ACADM or ECHS1 or HADHB or HADH or ACAA2 or ACAD9.
- 1.8769e-05 prot_P09110 [extracellular] + pmet_HMR_3407 [mitochondria] -> 9 acetyl-CoA [mitochondria] + 7 FADH2 [mitochondria] + 8 H+ [mitochondria] + 8 NADH [mitochondria]. (No1), encoded by ACAA1.
- 1.223e-06 prot_Q99714 [extracellular] + pmet_HMR_3407 [mitochondria] -> 9 acetyl-CoA [mitochondria] + 7 FADH2 [mitochondria] + 8 H+ [mitochondria] + 8 NADH [mitochondria]. (No2), encoded by HSD17B10.
- 6.825e-06 prot_P49748 [extracellular] + pmet_HMR_3407 [mitochondria] -> 9 acetyl-CoA [mitochondria] + 7 FADH2 [mitochondria] + 8 H+ [mitochondria] + 8 NADH [mitochondria]. (No3), encoded by ACADVL.
- 2.3837e-06 prot_P40939 [extracellular] + pmet_HMR_3407 [mitochondria] -> 9 acetyl-CoA [mitochondria] + 7 FADH2 [mitochondria] + 8 H+ [mitochondria] + 8 NADH [mitochondria]. (No4), encoded by HADHA.
- 1.4468e-05 prot_P11310 [extracellular] + pmet_HMR_3407 [mitochondria] -> 9 acetyl-CoA [mitochondria] + 7 FADH2 [mitochondria] + 8 H+ [mitochondria] + 8 NADH [mitochondria]. (No5), encoded by ACADM.
- 4.9017e-08 prot_P30084 [extracellular] + pmet_HMR_3407 [mitochondria] -> 9 acetyl-CoA [mitochondria] + 7 FADH2 [mitochondria] + 8 H+ [mitochondria] + 8 NADH [mitochondria]. (No6), encoded by ECHS1.
- 1.8769e-05 prot_P55084 [extracellular] + pmet_HMR_3407 [mitochondria] -> 9 acetyl-CoA [mitochondria] + 7 FADH2 [mitochondria] + 8 H+ [mitochondria] + 8 NADH [mitochondria]. (No7), encoded by HADHB.
- 1.223e-06 prot_Q16836 [extracellular] + pmet_HMR_3407 [mitochondria] -> 9 acetyl-CoA [mitochondria] + 7 FADH2 [mitochondria] + 8 H+ [mitochondria] + 8 NADH [mitochondria]. (No8), encoded by HADH.
- 1.8769e-05 prot_P42765 [extracellular] + pmet_HMR_3407 [mitochondria] -> 9 acetyl-CoA [mitochondria] + 7 FADH2 [mitochondria] + 8 H+ [mitochondria] + 8 NADH [mitochondria]. (No9), encoded by ACAA2.
- 2.8637e-08 prot_Q9H845 [extracellular] + pmet_HMR_3407 [mitochondria] -> 9 acetyl-CoA [mitochondria] + 7 FADH2 [mitochondria] + 8 H+ [mitochondria] + 8 NADH [mitochondria]. (No10), encoded by ACAD9.
- (7Z)-octadecenoyl-CoA + 8 CoA + 7 FAD + 8 H2O + 8 NAD+ -> pmet_HMR_3408 in the mitochondria. (arm), encoded by ACAA1 or HSD17B10 or ACADVL or HADHA or ACADM or ECHS1 or HADHB or HADH or ACAA2 or ACAD9.
- 1.8769e-05 prot_P09110 [extracellular] + pmet_HMR_3408 [mitochondria] -> 9 acetyl-CoA [mitochondria] + 7 FADH2 [mitochondria] + 8 H+ [mitochondria] + 8 NADH [mitochondria]. (No1), encoded by ACAA1.
- 1.223e-06 prot_Q99714 [extracellular] + pmet_HMR_3408 [mitochondria] -> 9 acetyl-CoA [mitochondria] + 7 FADH2 [mitochondria] + 8 H+ [mitochondria] + 8 NADH [mitochondria]. (No2), encoded by HSD17B10.
- 6.825e-06 prot_P49748 [extracellular] + pmet_HMR_3408 [mitochondria] -> 9 acetyl-CoA [mitochondria] + 7 FADH2 [mitochondria] + 8 H+ [mitochondria] + 8 NADH [mitochondria]. (No3), encoded by ACADVL.
- 2.3837e-06 prot_P40939 [extracellular] + pmet_HMR_3408 [mitochondria] -> 9 acetyl-CoA [mitochondria] + 7 FADH2 [mitochondria] + 8 H+ [mitochondria] + 8 NADH [mitochondria]. (No4), encoded by HADHA.
- 1.4468e-05 prot_P11310 [extracellular] + pmet_HMR_3408 [mitochondria] -> 9 acetyl-CoA [mitochondria] + 7 FADH2 [mitochondria] + 8 H+ [mitochondria] + 8 NADH [mitochondria]. (No5), encoded by ACADM.
- 4.9017e-08 prot_P30084 [extracellular] + pmet_HMR_3408 [mitochondria] -> 9 acetyl-CoA [mitochondria] + 7 FADH2 [mitochondria] + 8 H+ [mitochondria] + 8 NADH [mitochondria]. (No6), encoded by ECHS1.
- 1.8769e-05 prot_P55084 [extracellular] + pmet_HMR_3408 [mitochondria] -> 9 acetyl-CoA [mitochondria] + 7 FADH2 [mitochondria] + 8 H+ [mitochondria] + 8 NADH [mitochondria]. (No7), encoded by HADHB.
- 1.223e-06 prot_Q16836 [extracellular] + pmet_HMR_3408 [mitochondria] -> 9 acetyl-CoA [mitochondria] + 7 FADH2 [mitochondria] + 8 H+ [mitochondria] + 8 NADH [mitochondria]. (No8), encoded by HADH.
- 1.8769e-05 prot_P42765 [extracellular] + pmet_HMR_3408 [mitochondria] -> 9 acetyl-CoA [mitochondria] + 7 FADH2 [mitochondria] + 8 H+ [mitochondria] + 8 NADH [mitochondria]. (No9), encoded by ACAA2.
- 2.8637e-08 prot_Q9H845 [extracellular] + pmet_HMR_3408 [mitochondria] -> 9 acetyl-CoA [mitochondria] + 7 FADH2 [mitochondria] + 8 H+ [mitochondria] + 8 NADH [mitochondria]. (No10), encoded by ACAD9.
- (6Z,9Z)-octadecadienoyl-CoA + 8 CoA + 6 FAD + 8 H2O + 8 NAD+ -> pmet_HMR_3409 in the mitochondria. (arm), encoded by ACAA1 or HSD17B10 or ACADVL or HADHA or ACADM or ECHS1 or HADHB or HADH or ACAA2 or ACAD9.
- 1.8769e-05 prot_P09110 [extracellular] + pmet_HMR_3409 [mitochondria] -> 9 acetyl-CoA [mitochondria] + 6 FADH2 [mitochondria] + 8 H+ [mitochondria] + 8 NADH [mitochondria]. (No1), encoded by ACAA1.
- 1.223e-06 prot_Q99714 [extracellular] + pmet_HMR_3409 [mitochondria] -> 9 acetyl-CoA [mitochondria] + 6 FADH2 [mitochondria] + 8 H+ [mitochondria] + 8 NADH [mitochondria]. (No2), encoded by HSD17B10.
- 6.825e-06 prot_P49748 [extracellular] + pmet_HMR_3409 [mitochondria] -> 9 acetyl-CoA [mitochondria] + 6 FADH2 [mitochondria] + 8 H+ [mitochondria] + 8 NADH [mitochondria]. (No3), encoded by ACADVL.
- 2.3837e-06 prot_P40939 [extracellular] + pmet_HMR_3409 [mitochondria] -> 9 acetyl-CoA [mitochondria] + 6 FADH2 [mitochondria] + 8 H+ [mitochondria] + 8 NADH [mitochondria]. (No4), encoded by HADHA.
- 1.4468e-05 prot_P11310 [extracellular] + pmet_HMR_3409 [mitochondria] -> 9 acetyl-CoA [mitochondria] + 6 FADH2 [mitochondria] + 8 H+ [mitochondria] + 8 NADH [mitochondria]. (No5), encoded by ACADM.
- 4.9017e-08 prot_P30084 [extracellular] + pmet_HMR_3409 [mitochondria] -> 9 acetyl-CoA [mitochondria] + 6 FADH2 [mitochondria] + 8 H+ [mitochondria] + 8 NADH [mitochondria]. (No6), encoded by ECHS1.
- 1.8769e-05 prot_P55084 [extracellular] + pmet_HMR_3409 [mitochondria] -> 9 acetyl-CoA [mitochondria] + 6 FADH2 [mitochondria] + 8 H+ [mitochondria] + 8 NADH [mitochondria]. (No7), encoded by HADHB.
- 1.223e-06 prot_Q16836 [extracellular] + pmet_HMR_3409 [mitochondria] -> 9 acetyl-CoA [mitochondria] + 6 FADH2 [mitochondria] + 8 H+ [mitochondria] + 8 NADH [mitochondria]. (No8), encoded by HADH.
- 1.8769e-05 prot_P42765 [extracellular] + pmet_HMR_3409 [mitochondria] -> 9 acetyl-CoA [mitochondria] + 6 FADH2 [mitochondria] + 8 H+ [mitochondria] + 8 NADH [mitochondria]. (No9), encoded by ACAA2.
- 2.8637e-08 prot_Q9H845 [extracellular] + pmet_HMR_3409 [mitochondria] -> 9 acetyl-CoA [mitochondria] + 6 FADH2 [mitochondria] + 8 H+ [mitochondria] + 8 NADH [mitochondria]. (No10), encoded by ACAD9.
- 9-eicosenoyl-CoA + 9 CoA + 8 FAD + 9 H2O + 9 NAD+ -> pmet_HMR_3411 in the mitochondria. (arm), encoded by ACAA1 or HSD17B10 or ACADVL or HADHA or ACADM or ECHS1 or HADHB or HADH or ACAA2 or ACAD9.
- 1.8769e-05 prot_P09110 [extracellular] + pmet_HMR_3411 [mitochondria] -> 10 acetyl-CoA [mitochondria] + 8 FADH2 [mitochondria] + 9 H+ [mitochondria] + 9 NADH [mitochondria]. (No1), encoded by ACAA1.
- 1.3759e-06 prot_Q99714 [extracellular] + pmet_HMR_3411 [mitochondria] -> 10 acetyl-CoA [mitochondria] + 8 FADH2 [mitochondria] + 9 H+ [mitochondria] + 9 NADH [mitochondria]. (No2), encoded by HSD17B10.
- 6.825e-06 prot_P49748 [extracellular] + pmet_HMR_3411 [mitochondria] -> 10 acetyl-CoA [mitochondria] + 8 FADH2 [mitochondria] + 9 H+ [mitochondria] + 9 NADH [mitochondria]. (No3), encoded by ACADVL.
- 2.3837e-06 prot_P40939 [extracellular] + pmet_HMR_3411 [mitochondria] -> 10 acetyl-CoA [mitochondria] + 8 FADH2 [mitochondria] + 9 H+ [mitochondria] + 9 NADH [mitochondria]. (No4), encoded by HADHA.
- 1.4468e-05 prot_P11310 [extracellular] + pmet_HMR_3411 [mitochondria] -> 10 acetyl-CoA [mitochondria] + 8 FADH2 [mitochondria] + 9 H+ [mitochondria] + 9 NADH [mitochondria]. (No5), encoded by ACADM.
- 4.9017e-08 prot_P30084 [extracellular] + pmet_HMR_3411 [mitochondria] -> 10 acetyl-CoA [mitochondria] + 8 FADH2 [mitochondria] + 9 H+ [mitochondria] + 9 NADH [mitochondria]. (No6), encoded by ECHS1.
- 1.8769e-05 prot_P55084 [extracellular] + pmet_HMR_3411 [mitochondria] -> 10 acetyl-CoA [mitochondria] + 8 FADH2 [mitochondria] + 9 H+ [mitochondria] + 9 NADH [mitochondria]. (No7), encoded by HADHB.
- 1.3759e-06 prot_Q16836 [extracellular] + pmet_HMR_3411 [mitochondria] -> 10 acetyl-CoA [mitochondria] + 8 FADH2 [mitochondria] + 9 H+ [mitochondria] + 9 NADH [mitochondria]. (No8), encoded by HADH.
- 1.8769e-05 prot_P42765 [extracellular] + pmet_HMR_3411 [mitochondria] -> 10 acetyl-CoA [mitochondria] + 8 FADH2 [mitochondria] + 9 H+ [mitochondria] + 9 NADH [mitochondria]. (No9), encoded by ACAA2.
- 2.8637e-08 prot_Q9H845 [extracellular] + pmet_HMR_3411 [mitochondria] -> 10 acetyl-CoA [mitochondria] + 8 FADH2 [mitochondria] + 9 H+ [mitochondria] + 9 NADH [mitochondria]. (No10), encoded by ACAD9.
- (8Z,11Z)-eicosadienoyl-CoA + 9 CoA + 7 FAD + 9 H2O + 9 NAD+ -> pmet_HMR_3413 in the mitochondria. (arm), encoded by ACAA1 or HSD17B10 or ACADVL or HADHA or ACADM or ECHS1 or HADHB or HADH or ACAA2 or ACAD9.
- 1.8769e-05 prot_P09110 [extracellular] + pmet_HMR_3413 [mitochondria] -> 10 acetyl-CoA [mitochondria] + 7 FADH2 [mitochondria] + 9 H+ [mitochondria] + 9 NADH [mitochondria]. (No1), encoded by ACAA1.
- 1.3759e-06 prot_Q99714 [extracellular] + pmet_HMR_3413 [mitochondria] -> 10 acetyl-CoA [mitochondria] + 7 FADH2 [mitochondria] + 9 H+ [mitochondria] + 9 NADH [mitochondria]. (No2), encoded by HSD17B10.
- 6.825e-06 prot_P49748 [extracellular] + pmet_HMR_3413 [mitochondria] -> 10 acetyl-CoA [mitochondria] + 7 FADH2 [mitochondria] + 9 H+ [mitochondria] + 9 NADH [mitochondria]. (No3), encoded by ACADVL.
- 2.3837e-06 prot_P40939 [extracellular] + pmet_HMR_3413 [mitochondria] -> 10 acetyl-CoA [mitochondria] + 7 FADH2 [mitochondria] + 9 H+ [mitochondria] + 9 NADH [mitochondria]. (No4), encoded by HADHA.
- 1.4468e-05 prot_P11310 [extracellular] + pmet_HMR_3413 [mitochondria] -> 10 acetyl-CoA [mitochondria] + 7 FADH2 [mitochondria] + 9 H+ [mitochondria] + 9 NADH [mitochondria]. (No5), encoded by ACADM.
- 4.9017e-08 prot_P30084 [extracellular] + pmet_HMR_3413 [mitochondria] -> 10 acetyl-CoA [mitochondria] + 7 FADH2 [mitochondria] + 9 H+ [mitochondria] + 9 NADH [mitochondria]. (No6), encoded by ECHS1.
- 1.8769e-05 prot_P55084 [extracellular] + pmet_HMR_3413 [mitochondria] -> 10 acetyl-CoA [mitochondria] + 7 FADH2 [mitochondria] + 9 H+ [mitochondria] + 9 NADH [mitochondria]. (No7), encoded by HADHB.
- 1.3759e-06 prot_Q16836 [extracellular] + pmet_HMR_3413 [mitochondria] -> 10 acetyl-CoA [mitochondria] + 7 FADH2 [mitochondria] + 9 H+ [mitochondria] + 9 NADH [mitochondria]. (No8), encoded by HADH.
- 1.8769e-05 prot_P42765 [extracellular] + pmet_HMR_3413 [mitochondria] -> 10 acetyl-CoA [mitochondria] + 7 FADH2 [mitochondria] + 9 H+ [mitochondria] + 9 NADH [mitochondria]. (No9), encoded by ACAA2.
- 2.8637e-08 prot_Q9H845 [extracellular] + pmet_HMR_3413 [mitochondria] -> 10 acetyl-CoA [mitochondria] + 7 FADH2 [mitochondria] + 9 H+ [mitochondria] + 9 NADH [mitochondria]. (No10), encoded by ACAD9.
- (5Z,8Z,11Z)-eicosatrienoyl-CoA + 9 CoA + 6 FAD + 9 H2O + 9 NAD+ -> pmet_HMR_3414 in the mitochondria. (arm), encoded by ACAA1 or HSD17B10 or ACADVL or HADHA or ACADM or ECHS1 or HADHB or HADH or ACAA2 or ACAD9.
- 1.8769e-05 prot_P09110 [extracellular] + pmet_HMR_3414 [mitochondria] -> 10 acetyl-CoA [mitochondria] + 6 FADH2 [mitochondria] + 9 H+ [mitochondria] + 9 NADH [mitochondria]. (No1), encoded by ACAA1.
- 1.3759e-06 prot_Q99714 [extracellular] + pmet_HMR_3414 [mitochondria] -> 10 acetyl-CoA [mitochondria] + 6 FADH2 [mitochondria] + 9 H+ [mitochondria] + 9 NADH [mitochondria]. (No2), encoded by HSD17B10.
- 6.825e-06 prot_P49748 [extracellular] + pmet_HMR_3414 [mitochondria] -> 10 acetyl-CoA [mitochondria] + 6 FADH2 [mitochondria] + 9 H+ [mitochondria] + 9 NADH [mitochondria]. (No3), encoded by ACADVL.
- 2.3837e-06 prot_P40939 [extracellular] + pmet_HMR_3414 [mitochondria] -> 10 acetyl-CoA [mitochondria] + 6 FADH2 [mitochondria] + 9 H+ [mitochondria] + 9 NADH [mitochondria]. (No4), encoded by HADHA.
- 1.4468e-05 prot_P11310 [extracellular] + pmet_HMR_3414 [mitochondria] -> 10 acetyl-CoA [mitochondria] + 6 FADH2 [mitochondria] + 9 H+ [mitochondria] + 9 NADH [mitochondria]. (No5), encoded by ACADM.
- 4.9017e-08 prot_P30084 [extracellular] + pmet_HMR_3414 [mitochondria] -> 10 acetyl-CoA [mitochondria] + 6 FADH2 [mitochondria] + 9 H+ [mitochondria] + 9 NADH [mitochondria]. (No6), encoded by ECHS1.
- 1.8769e-05 prot_P55084 [extracellular] + pmet_HMR_3414 [mitochondria] -> 10 acetyl-CoA [mitochondria] + 6 FADH2 [mitochondria] + 9 H+ [mitochondria] + 9 NADH [mitochondria]. (No7), encoded by HADHB.
- 1.3759e-06 prot_Q16836 [extracellular] + pmet_HMR_3414 [mitochondria] -> 10 acetyl-CoA [mitochondria] + 6 FADH2 [mitochondria] + 9 H+ [mitochondria] + 9 NADH [mitochondria]. (No8), encoded by HADH.
- 1.8769e-05 prot_P42765 [extracellular] + pmet_HMR_3414 [mitochondria] -> 10 acetyl-CoA [mitochondria] + 6 FADH2 [mitochondria] + 9 H+ [mitochondria] + 9 NADH [mitochondria]. (No9), encoded by ACAA2.
- 2.8637e-08 prot_Q9H845 [extracellular] + pmet_HMR_3414 [mitochondria] -> 10 acetyl-CoA [mitochondria] + 6 FADH2 [mitochondria] + 9 H+ [mitochondria] + 9 NADH [mitochondria]. (No10), encoded by ACAD9.
- (11Z)-docosenoyl-CoA + 10 CoA + 9 FAD + 10 H2O + 10 NAD+ -> pmet_HMR_3416 in the mitochondria. (arm), encoded by ACAA1 or HSD17B10 or ACADVL or HADHA or ACADM or ECHS1 or HADHB or HADH or ACAA2 or ACAD9.
- 1.8769e-05 prot_P09110 [extracellular] + pmet_HMR_3416 [mitochondria] -> 11 acetyl-CoA [mitochondria] + 9 FADH2 [mitochondria] + 10 H+ [mitochondria] + 10 NADH [mitochondria]. (No1), encoded by ACAA1.
- 1.5288e-06 prot_Q99714 [extracellular] + pmet_HMR_3416 [mitochondria] -> 11 acetyl-CoA [mitochondria] + 9 FADH2 [mitochondria] + 10 H+ [mitochondria] + 10 NADH [mitochondria]. (No2), encoded by HSD17B10.
- 6.825e-06 prot_P49748 [extracellular] + pmet_HMR_3416 [mitochondria] -> 11 acetyl-CoA [mitochondria] + 9 FADH2 [mitochondria] + 10 H+ [mitochondria] + 10 NADH [mitochondria]. (No3), encoded by ACADVL.
- 2.3837e-06 prot_P40939 [extracellular] + pmet_HMR_3416 [mitochondria] -> 11 acetyl-CoA [mitochondria] + 9 FADH2 [mitochondria] + 10 H+ [mitochondria] + 10 NADH [mitochondria]. (No4), encoded by HADHA.
- 1.4468e-05 prot_P11310 [extracellular] + pmet_HMR_3416 [mitochondria] -> 11 acetyl-CoA [mitochondria] + 9 FADH2 [mitochondria] + 10 H+ [mitochondria] + 10 NADH [mitochondria]. (No5), encoded by ACADM.
- 4.9017e-08 prot_P30084 [extracellular] + pmet_HMR_3416 [mitochondria] -> 11 acetyl-CoA [mitochondria] + 9 FADH2 [mitochondria] + 10 H+ [mitochondria] + 10 NADH [mitochondria]. (No6), encoded by ECHS1.
- 1.8769e-05 prot_P55084 [extracellular] + pmet_HMR_3416 [mitochondria] -> 11 acetyl-CoA [mitochondria] + 9 FADH2 [mitochondria] + 10 H+ [mitochondria] + 10 NADH [mitochondria]. (No7), encoded by HADHB.
- 1.5288e-06 prot_Q16836 [extracellular] + pmet_HMR_3416 [mitochondria] -> 11 acetyl-CoA [mitochondria] + 9 FADH2 [mitochondria] + 10 H+ [mitochondria] + 10 NADH [mitochondria]. (No8), encoded by HADH.

Subsystem: Beta oxidation of even-chain fatty acids (mitochondrial)